# De Novo Triacylglycerol Biosynthesis TG(a-25:0/a-17:0/16:0) (SMP0039175, PW040079)

Organism: Homo sapiens
Category: Metabolite Pathway / Metabolic

## Summary
A triglyceride (TG, triacylglycerol, TAG, or triacylglyceride) is an ester derived from glycerol and three fatty acids. Triglycerides are the main constituents of body fat in humans and other animals, as well as vegetable fat. They are also present in the blood to enable the bidirectional transference of adipose fat and blood glucose from the liver, and are a major component of human skin oils. (Wikipedia) De novo biosynthesis of triglycerides is also known as the phosphatidic acid pathway, and it is mainly associated with the liver and adipose tissue. All membrane-localized enzymes are coloured dark green in the image. First, dihydroxyacetone phosphate (or glycerone phosphate) from glycolysis is used by the cytosolic enzyme glycerol-3-phosphate dehydrogenase [NAD(+)] to synthesize sn-glycerol 3-phosphate. Second, the mitochondrial outer membrane enzyme glycerol-3-phosphate acyltransferase esterifies an acyl-group to the sn-1 position of sn-glycerol 3-phosphate to form 1-acyl-sn-glycerol 3-phosphate (lysophosphatidic acid or LPA). The next three steps are localized to the endoplasmic reticulum membrane. The enzyme 1-acyl-sn-glycerol-3-phosphate acyltransferase converts LPA into phosphatidic acid (1,2-diacyl-sn-glycerol 3-phosphate) by esterifying an acyl-group to the sn-2 position of the glycerol backbone. Next, magnesium-dependent phosphatidate phosphatase catalyzes the conversion of phosphatidic acid into diacylglycerol. Last, the enzyme diacylglycerol O-acyltransferase synthesizes triacylglycerol from diacylglycerol and a fatty acyl-CoA.

## Reactions
1. NADH + Dihydroxyacetone phosphate + Hydrogen Ion => NAD + Glycerol 3-phosphate; enzyme: Glycerol-3-phosphate dehydrogenase [NAD(+)], cytoplasmic (GPD1)
2. Anteisopentacosanoyl-CoA + Glycerol 3-phosphate => Coenzyme A + LPA(a-25:0/0:0); enzyme: Glycerol-3-phosphate acyltransferase 1, mitochondrial (GPAM)
3. LPA(a-25:0/0:0) + Anteisoheptadecanoyl-CoA => Coenzyme A + PA(a-25:0/a-17:0); enzyme: 1-acyl-sn-glycerol-3-phosphate acyltransferase alpha (AGPAT1)
4. PA(a-25:0/a-17:0) + Water => DG(a-25:0/a-17:0/0:0) + Phosphate; enzyme: Phosphatidate phosphatase LPIN1 (LPIN1)
5. DG(a-25:0/a-17:0/0:0) + Palmityl-CoA => Coenzyme A + TG(a-25:0/a-17:0/16:0); enzyme: Diacylglycerol O-acyltransferase 1 (DGAT1)

## Linked pathways
Glycolysis via Dihydroxyacetone phosphate

## Proteins
Glycerol-3-phosphate acyltransferase 1, mitochondrial (GPAM, Q9HCL2); Glycerol-3-phosphate dehydrogenase [NAD(+)], cytoplasmic (GPD1, P21695); 1-acyl-sn-glycerol-3-phosphate acyltransferase alpha (AGPAT1, Q99943); Diacylglycerol O-acyltransferase 1 (DGAT1, O75907); Phosphatidate phosphatase LPIN1 (LPIN1, Q14693)

## Metabolites
Anteisoheptadecanoyl-CoA; Anteisopentacosanoyl-CoA; Coenzyme A; DG(a-25:0/a-17:0/0:0); Dihydroxyacetone phosphate; Glycerol 3-phosphate; Hydrogen Ion; LPA(a-25:0/0:0); NAD; NADH; PA(a-25:0/a-17:0); Palmityl-CoA; Phosphate; TG(a-25:0/a-17:0/16:0); Water

## References
PMID 18238778, PMID 21873652, PMID 16214399, PMID 8944226, PMID 24549054, PMID 7772607, PMID 14702039, PMID 17974005